Roseibacterium-elongatum (paromita98/RECONSTRUCTION-OF-GENOME-SCALE-METABOLIC-MODEL): glycerol-3-phosphate to cytochrome bo oxidase electron transfer
Organism: Roseicyclus elongatus
7 reactions.

1. glycerol-3-phosphate dehydrogenase (menaquinone 7), EC 1.1.5.3
   Glycerol-3-phosphate + Menaquinone 7 → Glycerone-phosphate + mql7  (cytosol)

2. sn-glycerol 3-phosphate:ubiquinone-8 oxidoreductase, EC 1.1.5.3
   Glycerol-3-phosphate + Ubiquinone-8 → Glycerone-phosphate + Ubiquinol-8  (cytosol)

3. glycerol-3-phosphate dehydrogenase (menaquinone-8), EC 1.1.5.3
   Glycerol-3-phosphate + Menaquinone 8 → Glycerone-phosphate + Menaquinol 8  (cytosol)

4. anaerobic glycerol-3-phosphate dehydrogenase, EC 1.1.5.3
   Glycerol-3-phosphate + 2-Demethylmenaquinone 8 → Glycerone-phosphate + 2-Demethylmenaquinol 8  (cytosol)

5. glycerol-3-phosphate dehydrogenase (methylmenaquinone 7), EC 1.1.5.3
   Glycerol-3-phosphate + methylmenaquinone 7 → Glycerone-phosphate + methymenaquinol 7  (cytosol)

6. sn-glycerol 3-phosphate:ubiquinone oxidoreductase, EC 1.1.5.3
   Glycerol-3-phosphate + Q → Glycerone-phosphate + QH2  (cytosol)

7. sn-glycerol 3-phosphate:quinone oxidoreductase, EC 1.1.5.3
   Glycerol-3-phosphate + Chinone → Glycerone-phosphate + Quinol  (cytosol)